# Cardiolipin Biosynthesis CL(12:0/i-18:0/a-21:0/i-21:0) (SMP0194632)

Organism: Homo sapiens
Category: Metabolite Pathway / Metabolic

## Description
Cardiolipin (CL) is an important component of the inner mitochondrial membrane where it constitutes about 20% of the total lipid composition. It is essential for the optimal function of numerous enzymes that are involved in mitochondrial energy metabolism (Wikipedia). Cardiolipin biosynthesis occurs mainly in the mitochondria, but there also exists an alternative synthesis route for CDP-diacylglycerol that takes place in the endoplasmic reticulum. This second route may supplement this pathway. All membrane-localized enzymes are coloured dark green in the image. First, dihydroxyacetone phosphate (or glycerone phosphate) from glycolysis is used by the cytosolic enzyme glycerol-3-phosphate dehydrogenase [NAD(+)] to synthesize sn-glycerol 3-phosphate. Second, the mitochondrial outer membrane enzyme glycerol-3-phosphate acyltransferase esterifies an acyl-group to the sn-1 position of sn-glycerol 3-phosphate to form 1-acyl-sn-glycerol 3-phosphate (lysophosphatidic acid or LPA). Third, the enzyme 1-acyl-sn-glycerol-3-phosphate acyltransferase converts LPA into phosphatidic acid (PA or 1,2-diacyl-sn-glycerol 3-phosphate) by esterifying an acyl-group to the sn-2 position of the glycerol backbone. PA is then transferred to the inner mitochondrial membrane to continue cardiolipin synthesis. Fourth, magnesium-dependent phosphatidate cytidylyltransferase catalyzes the conversion of PA into CDP-diacylglycerol. Fifth, CDP-diacylglycerol--glycerol-3-phosphate 3-phosphatidyltransferase synthesizes phosphatidylglycerophosphate (PGP). Sixth, phosphatidylglycerophosphatase and protein-tyrosine phosphatase dephosphorylates PGP to form phosphatidylglycerol (PG). Last, cardiolipin synthase catalyzes the synthesis of cardiolipin by transferring a phosphatidyl group from a second CDP-diacylglycerol to PG. It requires a divalent metal cation cofactor.

## Proteins
Glycerol-3-phosphate dehydrogenase [NAD(+)], cytoplasmic (GPD1, P21695); 1-Acyl-sn-glycerol-3-phosphate acyltransferase epsilon (AGPAT5, Q9NUQ2); Phosphatidate cytidylyltransferase 2 (CDS2, O95674); CDP-diacylglycerol--glycerol-3-phosphate 3-phosphatidyltransferase, mitochondrial (PGS1, Q32NB8); Phosphatidylglycerophosphatase and protein-tyrosine phosphatase 1 (PTPMT1, Q8WUK0); Cardiolipin synthase (CRLS1, Q9UJA2); Glycerol-3-phosphate acyltransferase

## Genes in the diagram
GPAM

## Metabolites
CDP-DG(a-21:0/i-21:0); Coenzyme A; Cytidine monophosphate; Cytidine triphosphate; Dihydroxyacetone phosphate; Glycerol 3-phosphate; Hydrogen Ion; Isooctadecanoyl-CoA; Lauroyl-CoA; LysoPA(12:0/0:0); NAD; NADH; PG(16:0/16:0); Phosphate; Pyrophosphate; Water

## Reactions among these elements
1. Dihydroxyacetone phosphate + NADH => Glycerol 3-phosphate + NAD; catalysed by Glycerol-3-phosphate dehydrogenase [NAD(+)], cytoplasmic (GPD1)
2. Lauroyl-CoA + Glycerol 3-phosphate => Coenzyme A + LysoPA(12:0/0:0); catalysed by Glycerol-3-phosphate acyltransferase (GPAM), glycerol-3-phosphate acyltransferase

## References
PMID 16678169, PMID 21173190, PMID 22409430, PMID 16460752, PMID 24549054, PMID 7772607, PMID 14702039, PMID 17974005